SRR22360819_bin.13 (ParkinsonLab/Chicken_microbiome): 1,5-anhydrofructose degradation
Organism: an organism or community that the file does not name
4 reactions and 1 gene.

1. D-glucose-6-phosphate aldose-ketose-isomerase, EC 5.3.1.9
   D-glucose-6-phosphate ⇌ D-fructose-6-phosphate  (cytosol)
   Genes: k141_152302_13369_12071
   KEGG R00771; MetaNetX MNXR106678

2. beta-D-Glucose 6-phosphate ketol-isomerase, EC 5.3.1.9
   beta-D-Glucose 6-phosphate ⇌ D-fructose-6-phosphate  (cytosol)
   Genes: k141_152302_13369_12071

3. alpha-D-Glucose 6-phosphate ketol-isomerase, EC 5.3.1.9
   D-glucose-6-phosphate ⇌ beta-D-Glucose 6-phosphate  (cytosol)
   Genes: k141_152302_13369_12071

4. alpha-D-Glucose 6-phosphate ketol-isomerase, EC 5.3.1.9
   6-O-phosphonato-alpha-D-glucopyranose ⇌ 6-O-phosphonato-beta-D-fructofuranose  (cytosol)
   Genes: k141_152302_13369_12071